Biosynthesis of amino acids - Kineococcus radiotolerans
KEGG pathway kra01230
Organism: Kineococcus radiotolerans (Prokaryotes > Bacteria > Actinomycetota > Kineococcus)
Derived from the reference map by orthology, which does not show that the pathway is active here.
Class: Pathway map

## Valine/isoleucine biosynthesis, pyruvate => valine / 2-oxobutanoate => isoleucine (module M00019, complete in this genome)
Step 1: Pyruvate => (S)-2-Acetolactate. (S)-2-Acetolactate + CO2 <=> 2 Pyruvate (R00226, EC 2.2.1.6). Catalysed by acetolactate synthase I/II/III large subunit: Krad_1335; acetolactate synthase I/III small subunit: Krad_1336.
Step 2: (S)-2-Acetolactate <=> 3-Hydroxy-3-methyl-2-oxobutanoic acid (R05071, EC 1.1.1.86). Catalysed by ketol-acid reductoisomerase: Krad_1337.
Step 3: 3-Hydroxy-3-methyl-2-oxobutanoic acid => (R)-2,3-Dihydroxy-3-methylbutanoate. (R)-2,3-Dihydroxy-3-methylbutanoate + NADP+ <=> 3-Hydroxy-3-methyl-2-oxobutanoic acid + NADPH + H+ (R04440, EC 1.1.1.86). Catalysed by ketol-acid reductoisomerase: Krad_1337.
- Alternative to steps 2-3: (S)-2-Acetolactate => (R)-2,3-Dihydroxy-3-methylbutanoate. (R)-2,3-Dihydroxy-3-methylbutanoate + NADP+ <=> (S)-2-Acetolactate + NADPH + H+ (R04439, EC 1.1.1.86). Catalysed by ketol-acid reductoisomerase: Krad_1337.
Step 4: (R)-2,3-Dihydroxy-3-methylbutanoate => 3-Methyl-2-oxobutanoic acid. (R)-2,3-Dihydroxy-3-methylbutanoate <=> 3-Methyl-2-oxobutanoic acid + H2O (R04441, EC 4.2.1.9). Catalysed by dihydroxy-acid dehydratase: Krad_1334, Krad_1909.
Step 5: 3-Methyl-2-oxobutanoic acid <=> L-Valine. L-Valine + 2-Oxoglutarate <=> 3-Methyl-2-oxobutanoic acid + L-Glutamate (R01214, EC 2.6.1.42). Catalysed by branched-chain amino acid aminotransferase: Krad_1353.
Step 6: New starting compound: 2-Oxobutanoate => (S)-2-Aceto-2-hydroxybutanoate. Pyruvate + 2-Oxobutanoate <=> (S)-2-Aceto-2-hydroxybutanoate + CO2 (R08648, EC 2.2.1.6). Catalysed by acetolactate synthase I/II/III large subunit: Krad_1335; acetolactate synthase I/III small subunit: Krad_1336.
Step 7: (S)-2-Aceto-2-hydroxybutanoate <=> (R)-3-Hydroxy-3-methyl-2-oxopentanoate (R05069, EC 1.1.1.86). Catalysed by ketol-acid reductoisomerase: Krad_1337.
Step 8: (R)-3-Hydroxy-3-methyl-2-oxopentanoate => (R)-2,3-Dihydroxy-3-methylpentanoate. (R)-2,3-Dihydroxy-3-methylpentanoate + NADP+ <=> (R)-3-Hydroxy-3-methyl-2-oxopentanoate + NADPH + H+ (R05068, EC 1.1.1.86). Catalysed by ketol-acid reductoisomerase: Krad_1337.
Step 9: (R)-2,3-Dihydroxy-3-methylpentanoate => (S)-3-Methyl-2-oxopentanoic acid. (R)-2,3-Dihydroxy-3-methylpentanoate <=> (S)-3-Methyl-2-oxopentanoic acid + H2O (R05070, EC 4.2.1.9). Catalysed by dihydroxy-acid dehydratase: Krad_1334, Krad_1909.
Step 10: (S)-3-Methyl-2-oxopentanoic acid <=> L-Isoleucine. L-Isoleucine + 2-Oxoglutarate <=> (S)-3-Methyl-2-oxopentanoic acid + L-Glutamate (R02199, EC 2.6.1.42). Catalysed by branched-chain amino acid aminotransferase: Krad_1353.

## Lysine biosynthesis, succinyl-DAP pathway, aspartate => lysine (module M00016, complete in this genome)
Step 1: L-Aspartate => 4-Phospho-L-aspartate. ATP + L-Aspartate <=> ADP + 4-Phospho-L-aspartate (R00480, EC 2.7.2.4). Catalysed by aspartate kinase: Krad_0463.
Step 2: 4-Phospho-L-aspartate => L-Aspartate 4-semialdehyde. L-Aspartate 4-semialdehyde + Orthophosphate + NADP+ <=> 4-Phospho-L-aspartate + NADPH + H+ (R02291, EC 1.2.1.11). Catalysed by aspartate-semialdehyde dehydrogenase: Krad_0462.
Step 3: L-Aspartate 4-semialdehyde => (2S,4S)-4-Hydroxy-2,3,4,5-tetrahydrodipicolinate. L-Aspartate 4-semialdehyde + Pyruvate <=> (2S,4S)-4-Hydroxy-2,3,4,5-tetrahydrodipicolinate + H2O (R10147, EC 4.3.3.7). Catalysed by 4-hydroxy-tetrahydrodipicolinate synthase: Krad_1479, Krad_2014.
Step 4: (2S,4S)-4-Hydroxy-2,3,4,5-tetrahydrodipicolinate => 2,3,4,5-Tetrahydrodipicolinate. 2,3,4,5-Tetrahydrodipicolinate + NAD+ + H2O <=> (2S,4S)-4-Hydroxy-2,3,4,5-tetrahydrodipicolinate + NADH + H+ (R04198, EC 1.17.1.8). Catalysed by 4-hydroxy-tetrahydrodipicolinate reductase: Krad_1468. Alternatively: 2,3,4,5-Tetrahydrodipicolinate + NADP+ + H2O <=> (2S,4S)-4-Hydroxy-2,3,4,5-tetrahydrodipicolinate + NADPH + H+ (R04199, EC 1.17.1.8). Catalysed by 4-hydroxy-tetrahydrodipicolinate reductase: Krad_1468.
Step 5: 2,3,4,5-Tetrahydrodipicolinate => N-Succinyl-2-L-amino-6-oxoheptanedioate. Succinyl-CoA + 2,3,4,5-Tetrahydrodipicolinate + H2O <=> CoA + N-Succinyl-2-L-amino-6-oxoheptanedioate (R04365, EC 2.3.1.117). Catalysed by 2,3,4,5-tetrahydropyridine-2,6-dicarboxylate N-succinyltransferase: Krad_1142.
Step 6: N-Succinyl-2-L-amino-6-oxoheptanedioate => N-Succinyl-LL-2,6-diaminoheptanedioate. N-Succinyl-LL-2,6-diaminoheptanedioate + 2-Oxoglutarate <=> N-Succinyl-2-L-amino-6-oxoheptanedioate + L-Glutamate (R04475, EC 2.6.1.17). Catalysed by acetylornithine/N-succinyldiaminopimelate aminotransferase: Krad_3158; N-succinyldiaminopimelate aminotransferase: Krad_1414.
Step 7: N-Succinyl-LL-2,6-diaminoheptanedioate => LL-2,6-Diaminoheptanedioate. N-Succinyl-LL-2,6-diaminoheptanedioate + H2O <=> Succinate + LL-2,6-Diaminoheptanedioate (R02734, EC 3.5.1.18). Catalysed by succinyl-diaminopimelate desuccinylase: Krad_1143.
Step 8: LL-2,6-Diaminoheptanedioate <=> meso-2,6-Diaminoheptanedioate (R02735, EC 5.1.1.7). Catalysed by diaminopimelate epimerase: Krad_1501.
Step 9: meso-2,6-Diaminoheptanedioate => L-Lysine. meso-2,6-Diaminoheptanedioate <=> L-Lysine + CO2 (R00451, EC 4.1.1.20). Catalysed by diaminopimelate decarboxylase: Krad_1251.

## Histidine biosynthesis, PRPP => histidine (module M00026, complete in this genome)
Step 1: 5-Phospho-alpha-D-ribose 1-diphosphate => 1-(5-Phospho-D-ribosyl)-ATP. 1-(5-Phospho-D-ribosyl)-ATP + Diphosphate <=> ATP + 5-Phospho-alpha-D-ribose 1-diphosphate (R01071, EC 2.4.2.17). Catalysed by ATP phosphoribosyltransferase: Krad_2975.
Step 2: 1-(5-Phospho-D-ribosyl)-ATP => Phosphoribosyl-AMP. 1-(5-Phospho-D-ribosyl)-ATP + H2O <=> Phosphoribosyl-AMP + Diphosphate (R04035, EC 3.6.1.31). Catalysed by phosphoribosyl-ATP pyrophosphohydrolase: Krad_2976.
Step 3: Phosphoribosyl-AMP => 5-(5-Phospho-D-ribosylaminoformimino)-1-(5-phosphoribosyl)-imidazole-4-carboxamide. Phosphoribosyl-AMP + H2O <=> 5-(5-Phospho-D-ribosylaminoformimino)-1-(5-phosphoribosyl)-imidazole-4-carboxamide (R04037, EC 3.5.4.19). Catalysed by phosphoribosyl-AMP cyclohydrolase: Krad_2969.
Step 4: 5-(5-Phospho-D-ribosylaminoformimino)-1-(5-phosphoribosyl)-imidazole-4-carboxamide <=> N-(5'-Phospho-D-1'-ribulosylformimino)-5-amino-1-(5''-phospho-D-ribosyl)-4-imidazolecarboxamide (R04640, EC 5.3.1.16). Catalysed by phosphoribosyl isomerase A: Krad_3173.
Step 5: N-(5'-Phospho-D-1'-ribulosylformimino)-5-amino-1-(5''-phospho-D-ribosyl)-4-imidazolecarboxamide => D-erythro-1-(Imidazol-4-yl)glycerol 3-phosphate. N-(5'-Phospho-D-1'-ribulosylformimino)-5-amino-1-(5''-phospho-D-ribosyl)-4-imidazolecarboxamide + L-Glutamine <=> D-erythro-1-(Imidazol-4-yl)glycerol 3-phosphate + 1-(5'-Phosphoribosyl)-5-amino-4-imidazolecarboxamide + L-Glutamate (R04558, EC 4.3.2.10). Catalysed by imidazole glycerol-phosphate synthase subunit HisF: Krad_2971; imidazole glycerol-phosphate synthase subunit HisH: Krad_3174.
Step 6: D-erythro-1-(Imidazol-4-yl)glycerol 3-phosphate => 3-(Imidazol-4-yl)-2-oxopropyl phosphate. D-erythro-1-(Imidazol-4-yl)glycerol 3-phosphate <=> 3-(Imidazol-4-yl)-2-oxopropyl phosphate + H2O (R03457, EC 4.2.1.19). Catalysed by imidazoleglycerol-phosphate dehydratase: Krad_3175.
Step 7: 3-(Imidazol-4-yl)-2-oxopropyl phosphate => L-Histidinol phosphate. L-Histidinol phosphate + 2-Oxoglutarate <=> 3-(Imidazol-4-yl)-2-oxopropyl phosphate + L-Glutamate (R03243, EC 2.6.1.9). Catalysed by histidinol-phosphate aminotransferase: Krad_3176, Krad_4291.
Step 8: L-Histidinol phosphate => L-Histidinol. L-Histidinol phosphate + H2O <=> L-Histidinol + Orthophosphate (R03013, EC 3.1.3.15). Catalysed by histidinol-phosphatase: Krad_1206.
Step 9: L-Histidinol => L-Histidinal. L-Histidinol + NAD+ <=> L-Histidinal + NADH + H+ (R03012, EC 1.1.1.23). Catalysed by histidinol dehydrogenase: Krad_3181.
Step 10: L-Histidinal => L-Histidine. L-Histidinal + H2O + NAD+ <=> L-Histidine + NADH + H+ (R01163, EC 1.1.1.23). Catalysed by histidinol dehydrogenase: Krad_3181.

## Shikimate pathway, phosphoenolpyruvate + erythrose-4P => chorismate (module M00022, complete in this genome)
Step 1: Phosphoenolpyruvate + D-Erythrose 4-phosphate => 2-Dehydro-3-deoxy-D-arabino-heptonate 7-phosphate. Phosphoenolpyruvate + D-Erythrose 4-phosphate + H2O <=> 2-Dehydro-3-deoxy-D-arabino-heptonate 7-phosphate + Orthophosphate (R01826, EC 2.5.1.54). Catalysed by 3-deoxy-7-phosphoheptulonate synthase: Krad_3233.
Step 2: 2-Dehydro-3-deoxy-D-arabino-heptonate 7-phosphate => 3-Dehydroquinate. 2-Dehydro-3-deoxy-D-arabino-heptonate 7-phosphate <=> 3-Dehydroquinate + Orthophosphate (R03083, EC 4.2.3.4). Catalysed by 3-dehydroquinate synthase: Krad_3013.
Step 3: 3-Dehydroquinate => 3-Dehydroshikimate. 3-Dehydroquinate <=> 3-Dehydroshikimate + H2O (R03084, EC 4.2.1.10). Catalysed by 3-dehydroquinate dehydratase II: Krad_1000.
Step 4: 3-Dehydroshikimate => Shikimate. Shikimate + NADP+ <=> 3-Dehydroshikimate + NADPH + H+ (R02413, EC 1.1.1.25). Catalysed by shikimate dehydrogenase: Krad_3445.
Step 5: Shikimate => Shikimate 3-phosphate. ATP + Shikimate <=> ADP + Shikimate 3-phosphate (R02412, EC 2.7.1.71). Catalysed by shikimate kinase: Krad_3014.
Step 6: Shikimate 3-phosphate => 5-O-(1-Carboxyvinyl)-3-phosphoshikimate. Phosphoenolpyruvate + Shikimate 3-phosphate <=> Orthophosphate + 5-O-(1-Carboxyvinyl)-3-phosphoshikimate (R03460, EC 2.5.1.19). Catalysed by 3-phosphoshikimate 1-carboxyvinyltransferase: Krad_1209.
Step 7: 5-O-(1-Carboxyvinyl)-3-phosphoshikimate => Chorismate. 5-O-(1-Carboxyvinyl)-3-phosphoshikimate <=> Chorismate + Orthophosphate (R01714, EC 4.2.3.5). Catalysed by chorismate synthase: Krad_4112.

## Ornithine biosynthesis, glutamate => ornithine (module M00028, complete in this genome)
Step 1: L-Glutamate => N-Acetyl-L-glutamate. Acetyl-CoA + L-Glutamate <=> CoA + N-Acetyl-L-glutamate (R00259, EC 2.3.1.1). Catalysed by amino-acid N-acetyltransferase: Krad_0596; glutamate N-acetyltransferase / amino-acid N-acetyltransferase: Krad_3160; N-acetylglutamate synthase: Krad_1137.
Step 2: N-Acetyl-L-glutamate => N-Acetyl-L-glutamate 5-phosphate. ATP + N-Acetyl-L-glutamate <=> ADP + N-Acetyl-L-glutamate 5-phosphate (R02649, EC 2.7.2.8). Catalysed by acetylglutamate kinase: Krad_3159.
Step 3: N-Acetyl-L-glutamate 5-phosphate => N-Acetyl-L-glutamate 5-semialdehyde. N-Acetyl-L-glutamate 5-semialdehyde + Orthophosphate + NADP+ <=> N-Acetyl-L-glutamate 5-phosphate + NADPH + H+ (R03443, EC 1.2.1.38). Catalysed by N-acetyl-gamma-glutamyl-phosphate reductase: Krad_3161.
Step 4: N-Acetyl-L-glutamate 5-semialdehyde => N-Acetylornithine. N-Acetylornithine + 2-Oxoglutarate <=> N-Acetyl-L-glutamate 5-semialdehyde + L-Glutamate (R02283, EC 2.6.1.11). Catalysed by acetylornithine/N-succinyldiaminopimelate aminotransferase: Krad_3158.
Step 5: N-Acetylornithine => L-Ornithine. N-Acetylornithine + H2O <=> Acetate + L-Ornithine (R00669, EC 3.5.1.16). Catalysed by acetylornithine deacetylase: Krad_2177. Alternatively: N-Acetylornithine + L-Glutamate <=> L-Ornithine + N-Acetyl-L-glutamate (R02282, EC 2.3.1.35). Catalysed by glutamate N-acetyltransferase / amino-acid N-acetyltransferase: Krad_3160.

## Glycolysis, core module involving three-carbon compounds (module M00002, complete in this genome)
Step 1: Glycerone phosphate <=> D-Glyceraldehyde 3-phosphate. D-Glyceraldehyde 3-phosphate <=> Glycerone phosphate (R01015, EC 5.3.1.1). Catalysed by triosephosphate isomerase (TIM): Krad_2929.
Step 2: D-Glyceraldehyde 3-phosphate <=> 3-Phospho-D-glyceroyl phosphate. D-Glyceraldehyde 3-phosphate + Orthophosphate + NAD+ <=> 3-Phospho-D-glyceroyl phosphate + NADH + H+ (R01061, EC 1.2.1.12). Catalysed by glyceraldehyde 3-phosphate dehydrogenase (phosphorylating): Krad_2931.
Step 3: 3-Phospho-D-glyceroyl phosphate <=> 3-Phospho-D-glycerate. ATP + 3-Phospho-D-glycerate <=> ADP + 3-Phospho-D-glyceroyl phosphate (R01512, EC 2.7.2.3). Catalysed by phosphoglycerate kinase: Krad_2930.
Step 4: 3-Phospho-D-glycerate <=> 2-Phospho-D-glycerate. 2-Phospho-D-glycerate <=> 3-Phospho-D-glycerate (R01518, EC 5.4.2.11). Catalysed by 2,3-bisphosphoglycerate-dependent phosphoglycerate mutase: Krad_0891.
Step 5: 2-Phospho-D-glycerate <=> Phosphoenolpyruvate. 2-Phospho-D-glycerate <=> Phosphoenolpyruvate + H2O (R00658, EC 4.2.1.11). Catalysed by enolase 1/2/3: Krad_1073.
Step 6: Phosphoenolpyruvate => Pyruvate. ATP + Pyruvate <=> ADP + Phosphoenolpyruvate (R00200, EC 2.7.1.40). Catalysed by pyruvate kinase: Krad_2959.

## Threonine biosynthesis, aspartate => homoserine => threonine (module M00018, complete in this genome)
Step 1: L-Aspartate => 4-Phospho-L-aspartate. Reaction R00480 (Krad_0463), as in step 1 of module M00016.
Step 2: 4-Phospho-L-aspartate => L-Aspartate 4-semialdehyde. Reaction R02291 (Krad_0462), as in step 2 of module M00016.
Step 3: L-Aspartate 4-semialdehyde => L-Homoserine. L-Homoserine + NAD+ <=> L-Aspartate 4-semialdehyde + NADH + H+ (R01773, EC 1.1.1.3). Catalysed by homoserine dehydrogenase: Krad_1252. Alternatively: L-Homoserine + NADP+ <=> L-Aspartate 4-semialdehyde + NADPH + H+ (R01775, EC 1.1.1.3). Catalysed by homoserine dehydrogenase: Krad_1252.
Step 4: L-Homoserine => O-Phospho-L-homoserine. ATP + L-Homoserine <=> ADP + O-Phospho-L-homoserine (R01771, EC 2.7.1.39). Catalysed by homoserine kinase: Krad_1254.
Step 5: O-Phospho-L-homoserine => L-Threonine. O-Phospho-L-homoserine + H2O <=> L-Threonine + Orthophosphate (R01466, EC 4.2.3.1). Catalysed by threonine synthase: Krad_1253.

## Pentose phosphate pathway, non-oxidative phase, fructose-6P => ribose-5P (module M00007, complete in this genome)
Step 1: D-Fructose 6-phosphate + D-Glyceraldehyde 3-phosphate <=> D-Erythrose 4-phosphate + D-Xylulose 5-phosphate (R01067, EC 2.2.1.1). Catalysed by transketolase: Krad_2922.
Step 2: D-Erythrose 4-phosphate + D-Fructose 6-phosphate <=> Sedoheptulose 7-phosphate + D-Glyceraldehyde 3-phosphate. Sedoheptulose 7-phosphate + D-Glyceraldehyde 3-phosphate <=> D-Erythrose 4-phosphate + D-Fructose 6-phosphate (R08575, EC 2.2.1.2). Catalysed by transaldolase: Krad_2923.
Step 3: Sedoheptulose 7-phosphate + D-Glyceraldehyde 3-phosphate <=> D-Ribose 5-phosphate + D-Xylulose 5-phosphate (R01641, EC 2.2.1.1). Catalysed by transketolase: Krad_2922.
Step 4: D-Xylulose 5-phosphate <=> D-Ribulose 5-phosphate. D-Ribulose 5-phosphate <=> D-Xylulose 5-phosphate (R01529, EC 5.1.3.1). Catalysed by ribulose-phosphate 3-epimerase: Krad_2980.
Step 5: D-Ribulose 5-phosphate <=> D-Ribose 5-phosphate. D-Ribose 5-phosphate <=> D-Ribulose 5-phosphate (R01056, EC 5.3.1.6). Catalysed by ribose 5-phosphate isomerase B: Krad_1918, Krad_3522, Krad_4226.

## Serine biosynthesis, glycerate-3P => serine (module M00020, complete in this genome)
Step 1: 3-Phospho-D-glycerate <=> 3-Phosphonooxypyruvate. 3-Phospho-D-glycerate + NAD+ <=> 3-Phosphonooxypyruvate + NADH + H+ (R01513, EC 1.1.1.95). Catalysed by D-3-phosphoglycerate dehydrogenase / 2-oxoglutarate reductase: Krad_1513.
Step 2: 3-Phosphonooxypyruvate <=> O-Phospho-L-serine. O-Phospho-L-serine + 2-Oxoglutarate <=> 3-Phosphonooxypyruvate + L-Glutamate (R04173, EC 2.6.1.52). Catalysed by phosphoserine aminotransferase: Krad_3591.
Step 3: O-Phospho-L-serine => L-Serine. O-Phospho-L-serine + H2O <=> L-Serine + Orthophosphate (R00582, EC 3.1.3.3). Catalysed by phosphoserine phosphatase: Krad_2903.

## Citrate cycle, first carbon oxidation, oxaloacetate => 2-oxoglutarate (module M00010, complete in this genome)
Step 1: Oxaloacetate + Acetyl-CoA => Citrate. Citrate + CoA <=> Acetyl-CoA + H2O + Oxaloacetate (R00351, EC 2.3.3.1, 2.3.3.5). Catalysed by citrate synthase: Krad_1140; 2-methylcitrate synthase: Krad_0109.
Step 2: Citrate => Isocitrate. Citrate <=> cis-Aconitate + H2O (R01325, EC 4.2.1.3). Catalysed by aconitate hydratase A / 2-methylisocitrate dehydratase: Krad_1566. Then: Isocitrate <=> cis-Aconitate + H2O (R01900, EC 4.2.1.3). Catalysed by aconitate hydratase A / 2-methylisocitrate dehydratase: Krad_1566. Alternatively: Citrate <=> Isocitrate (R01324, EC 4.2.1.3). Catalysed by aconitate hydratase A / 2-methylisocitrate dehydratase: Krad_1566.
Step 3: Isocitrate => 2-Oxoglutarate. Isocitrate + NADP+ <=> Oxalosuccinate + NADPH + H+ (R01899, EC 1.1.1.42). Catalysed by isocitrate dehydrogenase: Krad_3988. Then: Oxalosuccinate <=> 2-Oxoglutarate + CO2 (R00268, EC 1.1.1.42). Catalysed by isocitrate dehydrogenase: Krad_3988. Alternatively: Isocitrate + NADP+ <=> 2-Oxoglutarate + CO2 + NADPH + H+ (R00267, EC 1.1.1.42). Catalysed by isocitrate dehydrogenase: Krad_3988.

## Proline biosynthesis, glutamate => proline (module M00015, complete in this genome)
Step 1: L-Glutamate => L-Glutamyl 5-phosphate. ATP + L-Glutamate <=> ADP + L-Glutamyl 5-phosphate (R00239, EC 2.7.2.11). Catalysed by glutamate 5-kinase: Krad_3454.
Step 2: L-Glutamyl 5-phosphate => L-Glutamate 5-semialdehyde. L-Glutamate 5-semialdehyde + Orthophosphate + NADP+ <=> L-Glutamyl 5-phosphate + NADPH + H+ (R03313, EC 1.2.1.41). Catalysed by glutamate-5-semialdehyde dehydrogenase: Krad_3452.
Step 3: L-Glutamate 5-semialdehyde => (S)-1-Pyrroline-5-carboxylate. L-Glutamate 5-semialdehyde <=> (S)-1-Pyrroline-5-carboxylate + H2O (R03314). Non-enzymatic.
Step 4: (S)-1-Pyrroline-5-carboxylate => L-Proline. L-Proline + NADP+ <=> (S)-1-Pyrroline-5-carboxylate + NADPH + H+ (R01251, EC 1.5.1.2). Catalysed by pyrroline-5-carboxylate reductase: Krad_0610.

## Arginine biosynthesis, ornithine => arginine (module M00844, complete in this genome)
Step 1: Carbamoyl phosphate + L-Ornithine => L-Citrulline. Carbamoyl phosphate + L-Ornithine <=> Orthophosphate + L-Citrulline (R01398, EC 2.1.3.3). Catalysed by ornithine carbamoyltransferase: Krad_3157.
Step 2: L-Citrulline + L-Aspartate => N-(L-Arginino)succinate. ATP + L-Citrulline + L-Aspartate <=> AMP + Diphosphate + N-(L-Arginino)succinate (R01954, EC 6.3.4.5). Catalysed by argininosuccinate synthase: Krad_0765.
Step 3: N-(L-Arginino)succinate => L-Arginine + Fumarate. N-(L-Arginino)succinate <=> Fumarate + L-Arginine (R01086, EC 4.3.2.1). Catalysed by argininosuccinate lyase: Krad_3155.

## Cysteine biosynthesis, serine => cysteine (module M00021, complete in this genome)
Step 1: L-Serine => O-Acetyl-L-serine. L-Serine + Acetyl-CoA <=> O-Acetyl-L-serine + CoA (R00586, EC 2.3.1.30). Catalysed by serine O-acetyltransferase: Krad_0561.
Step 2: O-Acetyl-L-serine + Hydrogen sulfide => L-Cysteine. O-Acetyl-L-serine + Hydrogen sulfide <=> L-Cysteine + Acetate (R00897, EC 2.5.1.47). Catalysed by cysteine synthase: Krad_3301.

## Methionine biosynthesis, aspartate => homoserine => methionine (module M00017, partly present)
Step 1: L-Aspartate => 4-Phospho-L-aspartate. Reaction R00480 (Krad_0463), as in step 1 of module M00016.
Step 2: 4-Phospho-L-aspartate => L-Aspartate 4-semialdehyde. Reaction R02291 (Krad_0462), as in step 2 of module M00016.
Step 3: L-Aspartate 4-semialdehyde => L-Homoserine. Reaction R01773 (Krad_1252), as in step 3 of module M00018. Alternatively: Reaction R01775 (Krad_1252), as in step 3 of module M00018.
Step 4: L-Homoserine => O-Succinyl-L-homoserine. Succinyl-CoA + L-Homoserine <=> CoA + O-Succinyl-L-homoserine (R01777, EC 2.3.1.46). Catalysed by homoserine O-acetyltransferase/O-succinyltransferase: Krad_0514.
Step 5: O-Succinyl-L-homoserine => L-Cystathionine. O-Succinyl-L-homoserine + L-Cysteine <=> L-Cystathionine + Succinate (R03260, EC 2.5.1.48). Catalysed by cystathionine gamma-synthase: Krad_1092, Krad_1362.
Step 6: From the product of step 3: L-Homoserine => O-Phospho-L-homoserine. Reaction R01771 (Krad_1254), as in step 4 of module M00018.
Step 7: O-Phospho-L-homoserine => L-Cystathionine. Reaction R13363. No gene is listed for this step.
Step 8: L-Cystathionine => L-Homocysteine. Reaction R01286. No gene is listed for this step.
Step 9: L-Homocysteine => L-Methionine. 5-Methyltetrahydropteroyltri-L-glutamate + L-Homocysteine <=> Tetrahydropteroyltri-L-glutamate + L-Methionine (R04405, EC 2.1.1.14). Catalysed by 5-methyltetrahydropteroyltriglutamate--homocysteine methyltransferase: Krad_0937, Krad_3475.

## Tryptophan biosynthesis, chorismate => tryptophan (module M00023, partly present)
Step 1: Chorismate => Anthranilate. Reaction R00985 or R00986. No gene is listed for this step.
Step 2: Anthranilate => N-(5-Phospho-D-ribosyl)anthranilate. N-(5-Phospho-D-ribosyl)anthranilate + Diphosphate <=> Anthranilate + 5-Phospho-alpha-D-ribose 1-diphosphate (R01073, EC 2.4.2.18). Catalysed by anthranilate phosphoribosyltransferase: Krad_3249.
Step 3: N-(5-Phospho-D-ribosyl)anthranilate <=> 1-(2-Carboxyphenylamino)-1-deoxy-D-ribulose 5-phosphate (R03509, EC 5.3.1.24). Catalysed by phosphoribosyl isomerase A: Krad_3173.
Step 4: 1-(2-Carboxyphenylamino)-1-deoxy-D-ribulose 5-phosphate => Indoleglycerol phosphate. 1-(2-Carboxyphenylamino)-1-deoxy-D-ribulose 5-phosphate <=> Indoleglycerol phosphate + CO2 + H2O (R03508, EC 4.1.1.48). Catalysed by indole-3-glycerol phosphate synthase: Krad_2966.
Step 5: Indoleglycerol phosphate => L-Tryptophan. L-Serine + Indoleglycerol phosphate <=> L-Tryptophan + D-Glyceraldehyde 3-phosphate + H2O (R02722, EC 4.2.1.20). Catalysed by tryptophan synthase alpha chain: Krad_2964; tryptophan synthase beta chain: Krad_2965.

## Phenylalanine biosynthesis, chorismate => phenylpyruvate => phenylalanine (module M00024, partly present)
Step 1: Chorismate <=> Prephenate (R01715, EC 5.4.99.5). Catalysed by chorismate mutase: Krad_3119.
Step 2: Prephenate => Phenylpyruvate. Prephenate <=> Phenylpyruvate + H2O + CO2 (R01373, EC 4.2.1.51). Catalysed by prephenate dehydratase: Krad_0245.
Step 3: Phenylpyruvate => L-Phenylalanine. L-Phenylalanine + 2-Oxoglutarate <=> Phenylpyruvate + L-Glutamate (R00694, EC 2.6.1.1, 2.6.1.9). Catalysed by aspartate aminotransferase: Krad_0673; histidinol-phosphate aminotransferase: Krad_3176, Krad_4291.

## Tyrosine biosynthesis, chorismate => HPP => tyrosine (module M00025, partly present)
Step 1: Chorismate => Prephenate. Reaction R01715 (Krad_3119), as in step 1 of module M00024.
Step 2: Prephenate => 3-(4-Hydroxyphenyl)pyruvate. Prephenate + NAD+ <=> 3-(4-Hydroxyphenyl)pyruvate + CO2 + NADH + H+ (R01728, EC 1.3.1.12). Catalysed by prephenate dehydrogenase: Krad_3118.
Step 3: 3-(4-Hydroxyphenyl)pyruvate => L-Tyrosine. L-Tyrosine + 2-Oxoglutarate <=> 3-(4-Hydroxyphenyl)pyruvate + L-Glutamate (R00734, EC 2.6.1.1, 2.6.1.9). Catalysed by aspartate aminotransferase: Krad_0673; histidinol-phosphate aminotransferase: Krad_3176, Krad_4291.

## Isoleucine biosynthesis, pyruvate => 2-oxobutanoate (module M00535, partly present)
Step 1: Pyruvate => (R)-2-Methylmalate. Reaction R07399. No gene is listed for this step.
Step 2: (R)-2-Methylmalate => 2-Methylmaleate. (R)-2-Methylmalate <=> 2-Methylmaleate + H2O (R03896, EC 4.2.1.35). Catalysed by 3-isopropylmalate/(R)-2-methylmalate dehydratase large subunit: Krad_1358; 3-isopropylmalate/(R)-2-methylmalate dehydratase small subunit: Krad_1359.
Step 3: 2-Methylmaleate => D-erythro-3-Methylmalate. 2-Methylmaleate + H2O <=> D-erythro-3-Methylmalate (R03898, EC 4.2.1.35). Catalysed by 3-isopropylmalate/(R)-2-methylmalate dehydratase large subunit: Krad_1358; 3-isopropylmalate/(R)-2-methylmalate dehydratase small subunit: Krad_1359.
Step 4: D-erythro-3-Methylmalate => 2-Oxobutanoate. 2-Oxobutanoate + CO2 + NADH + H+ <=> D-erythro-3-Methylmalate + NAD+ (R00994, EC 1.1.1.85). Catalysed by 3-isopropylmalate dehydrogenase: Krad_1352, Krad_2488.

## Formaldehyde assimilation, ribulose monophosphate pathway (module M00345, partly present)
Step 1: D-Ribulose 5-phosphate + Formaldehyde <=> D-arabino-Hex-3-ulose 6-phosphate. Reaction R05338. No gene is listed for this step.
Step 2: D-arabino-Hex-3-ulose 6-phosphate <=> D-Fructose 6-phosphate. Reaction R05339. No gene is listed for this step.
Step 3: D-Fructose 6-phosphate <=> D-Fructose 1,6-bisphosphate. ATP + D-Fructose 6-phosphate <=> ADP + D-Fructose 1,6-bisphosphate (R00756, EC 2.7.1.11). Catalysed by 6-phosphofructokinase 1: Krad_4274; ATP-dependent phosphofructokinase / diphosphate-dependent phosphofructokinase: Krad_3234.
Step 4: D-Fructose 1,6-bisphosphate <=> D-Glyceraldehyde 3-phosphate. D-Fructose 1,6-bisphosphate <=> Glycerone phosphate + D-Glyceraldehyde 3-phosphate (R01068, EC 4.1.2.13). Catalysed by fructose-bisphosphate aldolase, class II: Krad_2157, Krad_4124.

## Further reactions
- N-Acetyl-L-citrulline => L-Citrulline. N-Acetyl-L-citrulline + H2O <=> Acetate + L-Citrulline (R09107, EC 3.5.1.16). Catalysed by acetylornithine deacetylase: Krad_2177.
- L-Threonine => 2-Oxobutanoate. L-Threonine <=> 2-Oxobutanoate + Ammonia (R00996, EC 4.3.1.19). Catalysed by threonine dehydratase: Krad_0061, Krad_3353.
- L-Methionine => S-Adenosyl-L-methionine. Orthophosphate + Diphosphate + S-Adenosyl-L-methionine <=> ATP + L-Methionine + H2O (R00177, EC 2.5.1.6). Catalysed by S-adenosylmethionine synthetase: Krad_2989.
- L-Arogenate => L-Phenylalanine. L-Arogenate <=> L-Phenylalanine + H2O + CO2 (R00691, EC 4.2.1.51). Catalysed by prephenate dehydratase: Krad_0245.
- L-Serine + L-Homocysteine => L-Cystathionine. L-Serine + L-Homocysteine <=> L-Cystathionine + H2O (R01290, EC 4.2.1.22). Catalysed by cystathionine beta-synthase: Krad_1082.
- D-Ribose 5-phosphate => 5-Phospho-alpha-D-ribose 1-diphosphate. ATP + D-Ribose 5-phosphate <=> AMP + 5-Phospho-alpha-D-ribose 1-diphosphate (R01049, EC 2.7.6.1). Catalysed by ribose-phosphate pyrophosphokinase: Krad_0165, Krad_1052.
- 3-Methyl-2-oxobutanoic acid => alpha-Isopropylmalate. alpha-Isopropylmalate + CoA <=> Acetyl-CoA + 3-Methyl-2-oxobutanoic acid + H2O (R01213, EC 2.3.3.13). Catalysed by 2-isopropylmalate synthase: Krad_3377.
- alpha-Isopropylmalate => (2R,3S)-3-Isopropylmalate. (2R,3S)-3-Isopropylmalate <=> alpha-Isopropylmalate (R10170, EC 4.2.1.33). Catalysed by 3-isopropylmalate/(R)-2-methylmalate dehydratase large subunit: Krad_1358; 3-isopropylmalate/(R)-2-methylmalate dehydratase small subunit: Krad_1359.
- (2R,3S)-3-Isopropylmalate => 4-Methyl-2-oxopentanoate. (2R,3S)-3-Isopropylmalate + NAD+ <=> 4-Methyl-2-oxopentanoate + CO2 + NADH + H+ (R10052, EC 1.1.1.85). Catalysed by 3-isopropylmalate dehydrogenase: Krad_1352, Krad_2488.
- L-Aspartate <=> Oxaloacetate. L-Aspartate + 2-Oxoglutarate <=> Oxaloacetate + L-Glutamate (R00355, EC 2.6.1.1). Catalysed by aspartate aminotransferase: Krad_0673.
- L-Aspartate => L-Asparagine. ATP + L-Aspartate + L-Glutamine + H2O <=> AMP + Diphosphate + L-Asparagine + L-Glutamate (R00578, EC 6.3.5.4). Catalysed by asparagine synthase (glutamine-hydrolysing): Krad_3398.
- L-Glutamate => L-Glutamine. ATP + L-Glutamate + Ammonia <=> ADP + Orthophosphate + L-Glutamine (R00253, EC 6.3.1.2). Catalysed by glutamine synthetase: Krad_1637, Krad_3291, Krad_3296, Krad_4424.
- L-Glutamine => L-Glutamate. 2 L-Glutamate + NADP+ <=> L-Glutamine + 2-Oxoglutarate + NADPH + H+ (R00114, EC 1.4.1.13). Catalysed by glutamate synthase (NADPH) large chain: Krad_2961; glutamate synthase (NADPH) small chain: Krad_2960.
- L-Threonine <=> Glycine. L-Threonine <=> Glycine + Acetaldehyde (R00751, EC 4.1.2.48). Catalysed by threonine aldolase: Krad_1277.
- Glycine <=> L-Serine. 5,10-Methylenetetrahydrofolate + Glycine + H2O <=> Tetrahydrofolate + L-Serine (R00945, EC 2.1.2.1). Catalysed by glycine hydroxymethyltransferase: Krad_3981.
- L-Serine => Pyruvate. L-Serine <=> Pyruvate + Ammonia (R00220, EC 4.3.1.17, 4.3.1.19). Catalysed by L-serine dehydratase: Krad_4045; threonine dehydratase: Krad_0061, Krad_3353.
- 2-Oxoglutarate <=> L-Glutamate. L-Alanine + 2-Oxoglutarate <=> Pyruvate + L-Glutamate (R00258, EC 2.6.1.2). Catalysed by alanine-synthesizing transaminase: Krad_3601.
- (S)-1-Pyrroline-5-carboxylate => L-Proline. L-Proline + NAD+ <=> (S)-1-Pyrroline-5-carboxylate + NADH + H+ (R01248, EC 1.5.1.2). Catalysed by pyrroline-5-carboxylate reductase: Krad_0610.
- O-Phospho-L-serine => L-Cysteine. O-Phospho-L-serine + Hydrogen sulfide <=> L-Cysteine + Orthophosphate (R07274, EC 2.5.1.47). Catalysed by cysteine synthase: Krad_3301.
- L-Histidinol => L-Histidine. L-Histidinol + 2 NAD+ + H2O <=> L-Histidine + 2 NADH + 2 H+ (R01158, EC 1.1.1.23). Catalysed by histidinol dehydrogenase: Krad_3181.
- L-Leucine <=> 4-Methyl-2-oxopentanoate. L-Leucine + 2-Oxoglutarate <=> 4-Methyl-2-oxopentanoate + L-Glutamate (R01090, EC 2.6.1.42). Catalysed by branched-chain amino acid aminotransferase: Krad_1353.

## Modules complete in this genome
- Valine/isoleucine biosynthesis, pyruvate => valine / 2-oxobutanoate => isoleucine (M00019)
- Serine biosynthesis, glycerate-3P => serine (M00020)
- Cysteine biosynthesis, serine => cysteine (M00021)
- Shikimate pathway, phosphoenolpyruvate + erythrose-4P => chorismate (M00022)
- Histidine biosynthesis, PRPP => histidine (M00026)
- Ornithine biosynthesis, glutamate => ornithine (M00028)
- Citrate cycle, first carbon oxidation, oxaloacetate => 2-oxoglutarate (M00010)
- Glycolysis, core module involving three-carbon compounds (M00002)
- PRPP biosynthesis, ribose-5P => PRPP (M00005)
- Pentose phosphate pathway, non-oxidative phase, fructose-6P => ribose-5P (M00007)
- Proline biosynthesis, glutamate => proline (M00015)
- Lysine biosynthesis, succinyl-DAP pathway, aspartate => lysine (M00016)
- Threonine biosynthesis, aspartate => homoserine => threonine (M00018)
- Isoleucine biosynthesis, threonine => 2-oxobutanoate => isoleucine (M00570)
- Leucine biosynthesis, 2-oxoisovalerate => 2-oxoisocaproate (M00432)
- Arginine biosynthesis, ornithine => arginine (M00844)
